Organism: Bos taurus
Category: Metabolic
Propagated by homology from PW039203

Description
A triglyceride (TG, triacylglycerol, TAG, or triacylglyceride) is an ester derived from glycerol and three fatty acids. Triglycerides are the main constituents of body fat in humans and other animals, as well as vegetable fat. They are also present in the blood to enable the bidirectional transference of adipose fat and blood glucose from the liver, and are a major component of human skin oils. (Wikipedia) De novo biosynthesis of triglycerides is also known as the phosphatidic acid pathway, and it is mainly associated with the liver and adipose tissue. All membrane-localized enzymes are coloured dark green in the image. First, dihydroxyacetone phosphate (or glycerone phosphate) from glycolysis is used by the cytosolic enzyme glycerol-3-phosphate dehydrogenase [NAD(+)] to synthesize sn-glycerol 3-phosphate. Second, the mitochondrial outer membrane enzyme glycerol-3-phosphate acyltransferase esterifies an acyl-group to the sn-1 position of sn-glycerol 3-phosphate to form 1-acyl-sn-glycerol 3-phosphate (lysophosphatidic acid or LPA). The next three steps are localized to the endoplasmic reticulum membrane. The enzyme 1-acyl-sn-glycerol-3-phosphate acyltransferase converts LPA into phosphatidic acid (1,2-diacyl-sn-glycerol 3-phosphate) by esterifying an acyl-group to the sn-2 position of the glycerol backbone. Next, magnesium-dependent phosphatidate phosphatase catalyzes the conversion of phosphatidic acid into diacylglycerol. Last, the enzyme diacylglycerol O-acyltransferase synthesizes triacylglycerol from diacylglycerol and a fatty acyl-CoA.

Reactions among these elements
1. Dihydroxyacetone phosphate + NADH => Glycerol 3-phosphate + NAD; enzyme: Glycerol-3-phosphate dehydrogenase [NAD(+)], cytoplasmic (GPD1)
2. Anteisoheneicosanoyl-CoA + Glycerol 3-phosphate => Coenzyme A + LysoPA(a-21:0/0:0); enzyme: Glycerol-3-phosphate acyltransferase (GNPAT)
3. LysoPA(a-21:0/0:0) + Anteisoheptadecanoyl-CoA => Coenzyme A + PA(a-21:0/a-17:0); enzyme: 1-Acyl-sn-glycerol-3-phosphate acyltransferase (AGPAT1)
4. PA(a-21:0/a-17:0) + Water => DG(a-21:0/a-17:0/0:0) + Phosphate; enzyme: Phosphatidate phosphatase
5. DG(a-21:0/a-17:0/0:0) + Decanoyl-CoA => TG(a-21:0/a-17:0/10:0) + Coenzyme A; enzyme: Diacylglycerol O-acyltransferase

Proteins
Glycerol-3-phosphate dehydrogenase [NAD(+)], cytoplasmic (GPD1, Q5EA88)

Metabolites
Anteisoheneicosanoyl-CoA; Anteisoheptadecanoyl-CoA; Coenzyme A; Decanoyl-CoA; DG(a-21:0/a-17:0/0:0); Dihydroxyacetone phosphate; Glycerol 3-phosphate; Hydrogen Ion; LysoPA(a-21:0/0:0); NAD; NADH; PA(a-21:0/a-17:0); Phosphate; TG(a-21:0/a-17:0/10:0); Water

Pathway: De Novo Triacylglycerol Biosynthesis TG(a-21:0/a-17:0/10:0) (PW164378)